Cardiolipin Biosynthesis CL(a-13:0/a-13:0/i-15:0/i-17:0) (SMP0043816, PW044720)

Organism: Homo sapiens
Category: Disease

Description
Cardiolipin (CL) is an important component of the inner mitochondrial membrane where it constitutes about 20% of the total lipid composition. It is essential for the optimal function of numerous enzymes that are involved in mitochondrial energy metabolism. (Wikipedia) Cardiolipin biosynthesis occurs mainly in the mitochondria, but there also exists an alternative synthesis route for CDP-diacylglycerol that takes place in the endoplasmic reticulum. This second route may supplement this pathway. All membrane-localized enzymes are coloured dark green in the image. First, dihydroxyacetone phosphate (or glycerone phosphate) from glycolysis is used by the cytosolic enzyme glycerol-3-phosphate dehydrogenase [NAD(+)] to synthesize sn-glycerol 3-phosphate. Second, the mitochondrial outer membrane enzyme glycerol-3-phosphate acyltransferase esterifies an acyl-group to the sn-1 position of sn-glycerol 3-phosphate to form 1-acyl-sn-glycerol 3-phosphate (lysophosphatidic acid or LPA). Third, the enzyme 1-acyl-sn-glycerol-3-phosphate acyltransferase converts LPA into phosphatidic acid (PA or 1,2-diacyl-sn-glycerol 3-phosphate) by esterifying an acyl-group to the sn-2 position of the glycerol backbone. PA is then transferred to the inner mitochondrial membrane to continue cardiolipin synthesis. Fourth, magnesium-dependent phosphatidate cytidylyltransferase catalyzes the conversion of PA into CDP-diacylglycerol. Fifth, CDP-diacylglycerol--glycerol-3-phosphate 3-phosphatidyltransferase synthesizes phosphatidylglycerophosphate (PGP). Sixth, phosphatidylglycerophosphatase and protein-tyrosine phosphatase dephosphorylates PGP to form phosphatidylglycerol (PG). Last, cardiolipin synthase catalyzes the synthesis of cardiolipin by transferring a phosphatidyl group from a second CDP-diacylglycerol to PG. It requires a divalent metal cation cofactor. Newly synthesized cardiolipins undergo remodeling, a process carried out by the enzyme tafazzin. A mutated tafazzin gene disrupts this post-synthetic remodeling and causes Barth syndrome (BTHS), an X-linked human disease (PMID: 16973164). BTHS patients seem to lack acyl specificity and consequently, many potential cardiolipin species can exist (PMID: 16226238).

Reactions and transport
1. NADH + Dihydroxyacetone phosphate + Hydrogen Ion => NAD + Glycerol 3-phosphate; catalysed by Glycerol-3-phosphate dehydrogenase [NAD(+)], cytoplasmic (GPD1)
2. Anteisotridecanoyl-CoA + Glycerol 3-phosphate => Coenzyme A + LPA(a-13:0/0:0); catalysed by Glycerol-3-phosphate acyltransferase 1, mitochondrial (GPAM)
3. Anteisotridecanoyl-CoA + LPA(a-13:0/0:0) => Coenzyme A + PA(a-13:0/a-13:0); catalysed by 1-acyl-sn-glycerol-3-phosphate acyltransferase epsilon (AGPAT5)
4. Cytidine triphosphate + PA(a-13:0/a-13:0) => CDP-DG(a-13:0/a-13:0) + Pyrophosphate; catalysed by Phosphatidate cytidylyltransferase 2 (CDS2); EC 2.7.7.41
5. CDP-DG(a-13:0/a-13:0) + Glycerol 3-phosphate => Cytidine monophosphate + PGP(a-13:0/a-13:0); catalysed by CDP-diacylglycerol--glycerol-3-phosphate 3-phosphatidyltransferase, mitochondrial (PGS1); EC 2.7.8.5
6. Water + PGP(a-13:0/a-13:0) => Phosphate + PG(a-13:0/a-13:0); catalysed by Phosphatidylglycerophosphatase and protein-tyrosine phosphatase 1 (PTPMT1)
7. CDP-DG(i-15:0/i-17:0) + PG(a-13:0/a-13:0) => Cytidine monophosphate + CL(a-13:0/a-13:0/i-15:0/i-17:0); catalysed by Cardiolipin synthase (CRLS1)

Linked pathways
Glycolysis via Dihydroxyacetone phosphate

Proteins
Phosphatidate cytidylyltransferase 2 (CDS2, O95674); Cardiolipin synthase (CRLS1, Q9UJA2); CDP-diacylglycerol--glycerol-3-phosphate 3-phosphatidyltransferase, mitochondrial (PGS1, Q32NB8); Glycerol-3-phosphate acyltransferase 1, mitochondrial (GPAM, Q9HCL2); Glycerol-3-phosphate dehydrogenase [NAD(+)], cytoplasmic (GPD1, P21695); Phosphatidylglycerophosphatase and protein-tyrosine phosphatase 1 (PTPMT1, Q8WUK0); 1-acyl-sn-glycerol-3-phosphate acyltransferase epsilon (AGPAT5, Q9NUQ2)

Metabolites
Anteisotridecanoyl-CoA; CDP-DG(a-13:0/a-13:0); CDP-DG(i-15:0/i-17:0); CL(a-13:0/a-13:0/i-15:0/i-17:0); Coenzyme A; Cytidine monophosphate; Cytidine triphosphate; Dihydroxyacetone phosphate; Glycerol 3-phosphate; Hydrogen Ion; LPA(a-13:0/0:0); NAD; NADH; PA(a-13:0/a-13:0); PG(a-13:0/a-13:0); PGP(a-13:0/a-13:0); Phosphate; Pyrophosphate; Water

References
PMID 16678169, PMID 21173190, PMID 22409430, PMID 18238778, PMID 16460752, PMID 24549054, PMID 7772607, PMID 14702039, PMID 17974005